Aminosugar metabolism in Streptococcus pneumoniae England14 9
Subsystem of AGORA2 Streptococcus pneumoniae England14 9, a genome-scale metabolic model of Streptococcus pneumoniae England14 9, version 2.01. It holds 13 reactions and 17 genes.

1. N-Acetylneuraminate lyase (ACNML), EC 4.1.3.3
   N-acetylneuraminate => N-acetyl-D-mannosamine + Pyruvate  (cytosol)
   Genes: CN75_RS10715 or CN75_RS08035

2. N-Acetyl-D-Mannosamine Kinase (AMANK), EC 2.7.1.60
   N-acetyl-D-mannosamine + ATP => N-acetyl-D-mannosamine 6-phosphate(2-) + ADP + H+  (cytosol)
   Genes: CN75_RS10710 or CN75_RS08010 or CN75_RS13175

3. N-acetylmannosamine 6-phosphate epimerase (AMANAPEr), EC 5.1.3.9
   N-acetyl-D-mannosamine 6-phosphate(2-) <=> N-acetyl-D-glucosamine 6-phosphate(2-)  (cytosol)
   Genes: CN75_RS10755 or CN75_RS08040

4. N-Acetylglucosamine-6-Phosphate Deacetylase (AGDC), EC 3.5.1.25
   N-acetyl-D-glucosamine 6-phosphate(2-) + H2O => Acetate + D-Glucosamine 6-phosphate  (cytosol)
   Genes: CN75_RS12675

5. Glucosamine-6-Phosphate Deaminase (G6PDA), EC 3.5.99.6
   D-Glucosamine 6-phosphate + H2O => D-Fructose 6-phosphate + Ammonium  (cytosol)
   Genes: CN75_RS09480

6. Glutamine-Fructose-6-Phosphate Transaminase (GF6PTA), EC 2.6.1.16
   D-Fructose 6-phosphate + L-glutamine => D-Glucosamine 6-phosphate + L-glutamate  (cytosol)
   Genes: 1069625.3.247.peg

7. Hexosaminidase (AHEXASE3), EC 3.2.1.52
   N,N-diacetylchitobiose + H2O <=> 2 N-acetyl-D-glucosamine  (cytosol)
   Genes: CN75_RS03490

8. CMP Sialic Acid Synthase (CMPSAS), EC 2.7.7.43
   N-acetylneuraminate + CTP => CMP-N-acetyl-beta-neuraminate(2-) + Diphosphate  (cytosol)
   Genes: CN75_RS09655

9. UDP-N-Acetylglucosamine Diphosphorylase (UAGDP), EC 2.7.7.23
   N-Acetyl-D-glucosamine 1-phosphate + H+ + UTP => Diphosphate + UDP-N-acetyl-alpha-D-glucosamine(2-)  (cytosol)
   Genes: 1069625.3.927_5_4.peg

10. UDP-N-acetylglucosamine 2-epimerase (UAG2E), EC 5.1.3.14
   UDP-N-acetyl-alpha-D-glucosamine(2-) <=> UDP-N-acetyl-D-mannosamine  (cytosol)

11. beta-1,4-N-acetylmannosaminyltransferase (UACMAMAT), EC 2.4.1.187
   UDP-N-acetyl-D-mannosamine + Undecaprenyl diphospho N-acetyl-glucosamine <=> N-Acetyl-beta-D-mannosaminyl-1,4-N-acetyl-D- glucosaminyldiphosphoundecaprenol + H+ + UDP  (cytosol)

12. UDP-N-Acetylglucosamine 4-Epimerase (UAG4E), EC 5.1.3.7
   UDP-N-acetyl-alpha-D-glucosamine(2-) <=> UDP-N-acetyl-D-galactosamine(2-)  (cytosol)
   Genes: CN75_RS11630 or CN75_RS10410

13. UDP-N-acetylglucosamine 1-carboxyvinyltransferase (EC 2.5.1.7) (UAGCVT_r)
   Phosphoenolpyruvate + UDP-N-acetyl-alpha-D-glucosamine(2-) <=> phosphate + UDP-N-acetyl-3-O-(1-carboxyvinyl)-D-glucosamine  (cytosol)
   Genes: CN75_RS12200 or CN75_RS08825